One subsystem of Lactobacillus rhamnosus strain Lrh20 (Tjmoutinho/Lactobacillus), a genome-scale metabolic model of Lacticaseibacillus rhamnosus: 9 reactions and 10 genes.
The model file names no subsystems; reactions are grouped by the subsystem or pathway that their identifiers have in BiGG, VMH, KEGG or MetaCyc, so a group may be only a fragment of its pathway.

- ATP + Mevalonic acid ⇌ ADP + H+ + 5-phosphomevalonate in the cytosol. ATP:(R)-mevalonate 5-phosphotransferase (EC 2.7.1.36), encoded by 47715_._145_._peg_._1364.
- ATP + H+ + 5-phosphomevalonate ⇌ ADP + 5-diphosphomevalonate in the cytosol. ATP:(R)-5-phosphomevalonate phosphotransferase (EC 2.7.4.2), encoded by 47715_._145_._peg_._896.
- ATP + 5-diphosphomevalonate → ADP + Phosphate + CO2 + Isopentenyldiphosphate in the cytosol. ATP:(R)-5-diphosphomevalonate carboxy-lyase (adding ATP; isopentenyl-diphosphate-forming) (EC 4.1.1.33), encoded by 47715_._145_._peg_._1365.
- Isopentenyldiphosphate + Farnesyldiphosphate → PPi + H+ + Geranylgeranyl diphosphate in the cytosol. trans,trans-Farnesyl-diphosphate:isopentenyl-diphosphate farnesyltranstransferase (EC 2.5.1.29), encoded by (47715_._145_._peg_._206 or 47715_._145_._peg_._78) or 47715_._145_._peg_._79.
- Isopentenyldiphosphate ⇌ DMAPP in the cytosol. Isopentenyl-diphosphate delta3-delta2-isomerase (EC 5.3.3.2), encoded by 47715_._145_._peg_._1366.
- Isopentenyldiphosphate + DMAPP → PPi + H+ + Geranyldiphosphate in the cytosol. Dimethylallyl-diphosphate:isopentenyl-diphosphate (EC 2.5.1.1), encoded by 47715_._145_._peg_._1489.
- Isopentenyldiphosphate + Geranyldiphosphate → PPi + H+ + Farnesyldiphosphate in the cytosol. Geranyl-diphosphate:isopentenyl-diphosphate geranyltrans-transferase (EC 2.5.1.10), encoded by 47715_._145_._peg_._1489 or 47715_._145_._peg_._1489.
- 8 Isopentenyldiphosphate + Farnesyldiphosphate ⇌ 8 PPi + 8 H+ + Bactoprenyl diphosphate in the cytosol. Undecaprenyl diphosphate synthase (EC 2.5.1.31), encoded by 47715_._145_._peg_._1432.
- 2 NAD + CoA + Mevalonic acid ⇌ 2 NADH + 2 H+ + HMG-CoA in the cytosol. (R)-Mevalonate:NAD+ oxidoreductase (CoA-acetylating) (EC 1.1.1.88), encoded by 47715_._145_._peg_._1879.

Subsystem: Terpenoid backbone biosynthesis